# Metabolic pathways - Shewanella acanthi (part 4 of 6)
KEGG pathway sach01100
Organism: Shewanella acanthi (Prokaryotes > Bacteria > other Gammaproteobacteria > Shewanella)
The steps and any description are KEGG's general ones. This genome's genes are matched to them by orthology.
Only part of this genome's gene assignments is listed here.

[Pimeloyl-ACP biosynthesis, BioC-BioH pathway, malonyl-ACP => pimeloyl-ACP (module M00572, partly present)]
(4) 3-Hydroxyglutaryl-[acp] methyl ester <=> Enoylglutaryl-[acp] methyl ester. 3-Hydroxyglutaryl-[acp] methyl ester <=> Enoylglutaryl-[acp] methyl ester + H2O (R10117, EC 4.2.1.59). Catalysed by 3-hydroxyacyl-[acyl-carrier-protein] dehydratase: fabZ.
(5) Enoylglutaryl-[acp] methyl ester <=> Glutaryl-[acp] methyl ester. Reaction R10118.
(6) Glutaryl-[acp] methyl ester <=> 3-Ketopimeloyl-[acp] methyl ester. Glutaryl-[acp] methyl ester + Malonyl-[acyl-carrier protein] <=> 3-Ketopimeloyl-[acp] methyl ester + CO2 + Acyl-carrier protein (R10119, EC 2.3.1.179, 2.3.1.41). Catalysed by 3-oxoacyl-[acyl-carrier-protein] synthase I: fabB; 3-oxoacyl-[acyl-carrier-protein] synthase II: fabF.
(7) 3-Ketopimeloyl-[acp] methyl ester <=> 3-Hydroxypimeloyl-[acp] methyl ester. Reaction R10120.
(8) 3-Hydroxypimeloyl-[acp] methyl ester <=> Enoylpimeloyl-[acp] methyl ester. 3-Hydroxypimeloyl-[acp] methyl ester <=> Enoylpimeloyl-[acp] methyl ester + H2O (R10121, EC 4.2.1.59). Catalysed by 3-hydroxyacyl-[acyl-carrier-protein] dehydratase: fabZ.
(9) Enoylpimeloyl-[acp] methyl ester <=> Pimeloyl-[acyl-carrier protein] methyl ester. Reaction R10122.
(10) Pimeloyl-[acyl-carrier protein] methyl ester <=> Pimeloyl-[acyl-carrier protein]. Pimeloyl-[acyl-carrier protein] methyl ester + H2O <=> Pimeloyl-[acyl-carrier protein] + Methanol (R09725, EC 3.1.1.85). Catalysed by pimeloyl-[acyl-carrier protein] methyl ester esterase: bioH (K0H61_16790).

[De novo pyrimidine biosynthesis, glutamine (+ PRPP) => UMP (module M00051, partly present)]
(1) L-Glutamine <=> Carbamoyl phosphate. 2 ATP + L-Glutamine + HCO3- + H2O <=> 2 ADP + Orthophosphate + L-Glutamate + Carbamoyl phosphate (R00575, EC 6.3.5.5). Catalysed by carbamoyl-phosphate synthase large subunit: carB (K0H61_04045); carbamoyl-phosphate synthase small subunit: carA (K0H61_04040).
(2) Carbamoyl phosphate <=> N-Carbamoyl-L-aspartate. Reaction R01397.
(3) N-Carbamoyl-L-aspartate <=> (S)-Dihydroorotate. (S)-Dihydroorotate + H2O <=> N-Carbamoyl-L-aspartate (R01993, EC 3.5.2.3). Catalysed by dihydroorotase: pyrC (K0H61_13780).
(4) (S)-Dihydroorotate <=> Orotate. (S)-Dihydroorotate + Quinone <=> Orotate + Hydroquinone (R01868, EC 1.3.5.2). Catalysed by dihydroorotate dehydrogenase: pyrD (K0H61_07760).
(5) Orotate + 5-Phospho-alpha-D-ribose 1-diphosphate <=> Orotidine 5'-phosphate. Orotidine 5'-phosphate + Diphosphate <=> Orotate + 5-Phospho-alpha-D-ribose 1-diphosphate (R01870, EC 2.4.2.10). Catalysed by orotate phosphoribosyltransferase: pyrE (K0H61_16005).
(6) Orotidine 5'-phosphate <=> UMP. Orotidine 5'-phosphate <=> UMP + CO2 (R00965, EC 4.1.1.23). Catalysed by orotidine-5'-phosphate decarboxylase: pyrF (K0H61_09135).

[ADP-LDmanHep biosynthesis, sedoheptulose-7P => ADP-LDmanHep (module M00064, partly present)]
(1) Sedoheptulose 7-phosphate <=> D-glycero-beta-D-manno-Heptose 7-phosphate (R05645, EC 5.3.1.28). Catalysed by D-sedoheptulose 7-phosphate isomerase: K0H61_16260.
(2) D-glycero-beta-D-manno-Heptose 7-phosphate <=> D-glycero-beta-D-manno-Heptose 1,7-bisphosphate. ATP + D-glycero-beta-D-manno-Heptose 7-phosphate <=> ADP + D-glycero-beta-D-manno-Heptose 1,7-bisphosphate (R05646, EC 2.7.1.167). Catalysed by D-beta-D-heptose 7-phosphate kinase / D-beta-D-heptose 1-phosphate adenosyltransferase: hldE (K0H61_03575).
(3) D-glycero-beta-D-manno-Heptose 1,7-bisphosphate <=> D-glycero-beta-D-manno-Heptose 1-phosphate. D-glycero-beta-D-manno-Heptose 1,7-bisphosphate + H2O <=> D-glycero-beta-D-manno-Heptose 1-phosphate + Orthophosphate (R05647, EC 3.1.3.82). Catalysed by D-glycero-D-manno-heptose 1,7-bisphosphate phosphatase: gmhB (K0H61_06745).
(4) D-glycero-beta-D-manno-Heptose 1-phosphate <=> ADP-D-glycero-beta-D-manno-heptose. ATP + D-glycero-beta-D-manno-Heptose 1-phosphate <=> Diphosphate + ADP-D-glycero-beta-D-manno-heptose (R05644, EC 2.7.7.70). Catalysed by D-beta-D-heptose 7-phosphate kinase / D-beta-D-heptose 1-phosphate adenosyltransferase: hldE.
(5) ADP-D-glycero-beta-D-manno-heptose <=> ADP-L-glycero-beta-D-manno-heptose. Reaction R05176.

[Arginine succinyltransferase pathway, arginine => glutamate (module M00879, partly present)]
(1) L-Arginine <=> N2-Succinyl-L-arginine. Succinyl-CoA + L-Arginine <=> CoA + N2-Succinyl-L-arginine (R00832, EC 2.3.1.109). Catalysed by arginine N-succinyltransferase: astA (K0H61_02375).
(2) N2-Succinyl-L-arginine <=> N2-Succinyl-L-ornithine. N2-Succinyl-L-arginine + 2 H2O <=> N2-Succinyl-L-ornithine + CO2 + 2 Ammonia (R04189, EC 3.5.3.23). Catalysed by succinylarginine dihydrolase: astB (K0H61_07470).
(3) N2-Succinyl-L-ornithine <=> N-Succinyl-L-glutamate 5-semialdehyde. Reaction R04217.
(4) N-Succinyl-L-glutamate 5-semialdehyde <=> N-Succinyl-L-glutamate. N-Succinyl-L-glutamate 5-semialdehyde + NAD+ + H2O <=> N-Succinyl-L-glutamate + NADH + H+ (R05049, EC 1.2.1.71). Catalysed by succinylglutamic semialdehyde dehydrogenase: astD (K0H61_02380).
(5) N-Succinyl-L-glutamate <=> L-Glutamate. N-Succinyl-L-glutamate + H2O <=> L-Glutamate + Succinate (R00411, EC 3.5.1.96). Catalysed by succinylglutamate desuccinylase: astE (K0H61_08760).

[Adenine ribonucleotide degradation, AMP => Urate (module M00958, partly present)]
(1) AMP <=> IMP. Reaction R00181.
(2) IMP <=> Inosine. IMP + H2O <=> Inosine + Orthophosphate (R01126, EC 3.1.3.5, 3.1.3.-). Catalysed by 5'-nucleotidase: K0H61_10775; 5'/3'-nucleotidase: surE (K0H61_04720); GMP/IMP 5'-nucleotidase: yrfG (K0H61_00575).
(3) From the substrate of step 1: AMP <=> Adenosine. AMP + H2O <=> Adenosine + Orthophosphate (R00183, EC 3.1.3.5). Catalysed by 5'-nucleotidase: K0H61_10775; 5'/3'-nucleotidase: surE.
(4) Adenosine <=> Inosine. Adenosine + H2O <=> Inosine + Ammonia (R01560, EC 3.5.4.4). Catalysed by adenosine deaminase: add (K0H61_17275); purine-nucleoside/S-methyl-5'-thioadenosine phosphorylase / adenosine deaminase: pgeF (K0H61_13435).
(5) Inosine <=> Hypoxanthine. Inosine + Orthophosphate <=> Hypoxanthine + alpha-D-Ribose 1-phosphate (R01863, EC 2.4.2.1). Catalysed by purine-nucleoside phosphorylase: deoD (K0H61_04415); purine-nucleoside/S-methyl-5'-thioadenosine phosphorylase / adenosine deaminase: pgeF; purine/pyrimidine-nucleoside phosphorylase: K0H61_01040.
(6) Hypoxanthine <=> Xanthine. Reaction R01768 or R01769.
(7) Xanthine <=> Urate. Reaction R02103 or R02107.

[Ornithine-ammonia cycle (module M00978, partly present)]
(1) Ammonia <=> L-Glutamine. ATP + L-Glutamate + Ammonia <=> ADP + Orthophosphate + L-Glutamine (R00253, EC 6.3.1.2). Catalysed by glutamine synthetase: glnA (K0H61_01165), K0H61_13090.
(2) L-Glutamine <=> Carbamoyl phosphate. Reaction R00575 (carB, carA), as in step 1 of module M00051.
(3) Carbamoyl phosphate <=> L-Citrulline. Reaction R01398.
(4) L-Citrulline <=> N-(L-Arginino)succinate. ATP + L-Citrulline + L-Aspartate <=> AMP + Diphosphate + N-(L-Arginino)succinate (R01954, EC 6.3.4.5). Catalysed by argininosuccinate synthase: K0H61_16360.
(5) N-(L-Arginino)succinate <=> L-Arginine. N-(L-Arginino)succinate <=> Fumarate + L-Arginine (R01086, EC 4.3.2.1). Catalysed by argininosuccinate lyase: argH (K0H61_16355).
(6) L-Arginine <=> CO2 + Ammonia. Reaction R13308.

[GABA (gamma-Aminobutyrate) shunt (module M00027, partly present)]
(1) L-Glutamate <=> 4-Aminobutanoate. Reaction R00261.
(2) 4-Aminobutanoate <=> Succinate semialdehyde. 4-Aminobutanoate + 2-Oxoglutarate <=> Succinate semialdehyde + L-Glutamate (R01648, EC 2.6.1.19). Catalysed by 4-aminobutyrate aminotransferase / (S)-3-amino-2-methylpropionate transaminase / 5-aminovalerate transaminase: gabT (K0H61_13055).
(3) Succinate semialdehyde <=> Succinate. Succinate semialdehyde + NAD+ + H2O <=> Succinate + NADH + H+ (R00713, EC 1.2.1.16). Catalysed by succinate-semialdehyde dehydrogenase / glutarate-semialdehyde dehydrogenase: gabD (K0H61_13060). Alternatively: Succinate semialdehyde + NADP+ + H2O <=> Succinate + NADPH + H+ (R00714, EC 1.2.1.16, 1.2.1.79). Catalysed by succinate-semialdehyde dehydrogenase / glutarate-semialdehyde dehydrogenase: gabD.

[Ornithine biosynthesis, glutamate => ornithine (module M00028, partly present)]
(1) L-Glutamate <=> N-Acetyl-L-glutamate. Acetyl-CoA + L-Glutamate <=> CoA + N-Acetyl-L-glutamate (R00259, EC 2.3.1.1). Catalysed by amino-acid N-acetyltransferase: argA (K0H61_15960).
(2) N-Acetyl-L-glutamate <=> N-Acetyl-L-glutamate 5-phosphate. ATP + N-Acetyl-L-glutamate <=> ADP + N-Acetyl-L-glutamate 5-phosphate (R02649, EC 2.7.2.8). Catalysed by acetylglutamate kinase: argB (K0H61_16370).
(3) N-Acetyl-L-glutamate 5-phosphate <=> N-Acetyl-L-glutamate 5-semialdehyde. N-Acetyl-L-glutamate 5-semialdehyde + Orthophosphate + NADP+ <=> N-Acetyl-L-glutamate 5-phosphate + NADPH + H+ (R03443, EC 1.2.1.38). Catalysed by N-acetyl-gamma-glutamyl-phosphate reductase: argC (K0H61_16375).
(4) N-Acetyl-L-glutamate 5-semialdehyde <=> N-Acetylornithine. Reaction R02283.
(5) N-Acetylornithine <=> L-Ornithine. Reaction R00669 or R02282.

[Pyrimidine ribonucleotide biosynthesis, UMP => UDP/UTP,CDP/CTP (module M00052, partly present)]
(1) UMP <=> UDP. ATP + UMP <=> ADP + UDP (R00158, EC 2.7.4.22). Catalysed by uridylate kinase: pyrH (K0H61_11840).
(2) UDP <=> UTP. ATP + UDP <=> ADP + UTP (R00156, EC 2.7.4.6). Catalysed by nucleoside-diphosphate kinase: ndk.
(3) UTP <=> CTP. Reaction R00571 or R00573.
(4) CTP <=> CDP. ATP + CDP <=> ADP + CTP (R00570, EC 2.7.4.6). Catalysed by nucleoside-diphosphate kinase: ndk.

[C1-unit interconversion, prokaryotes (module M00140, partly present)]
(1) Tetrahydrofolate <=> 5,10-Methylenetetrahydrofolate. Reaction R00945 (K0H61_04605), as in step 1 of module M00346.
(2) 5,10-Methylenetetrahydrofolate <=> 5,10-Methenyltetrahydrofolate. 5,10-Methylenetetrahydrofolate + NADP+ <=> 5,10-Methenyltetrahydrofolate + NADPH (R01220, EC 1.5.1.5). Catalysed by methylenetetrahydrofolate dehydrogenase (NADP+) / methenyltetrahydrofolate cyclohydrolase: folD (K0H61_11320).
(3) 5,10-Methenyltetrahydrofolate <=> 10-Formyltetrahydrofolate. 5,10-Methenyltetrahydrofolate + H2O <=> 10-Formyltetrahydrofolate + H+ (R01655, EC 3.5.4.9). Catalysed by methylenetetrahydrofolate dehydrogenase (NADP+) / methenyltetrahydrofolate cyclohydrolase: folD.
(4) 10-Formyltetrahydrofolate <=> Tetrahydrofolate. Reaction R00943.

[Galactose degradation, Leloir pathway, galactose => alpha-D-glucose-1P (module M00632, partly present)]
(1) D-Galactose <=> alpha-D-Galactose (R10619, EC 5.1.3.3). Catalysed by aldose 1-epimerase: K0H61_09470, K0H61_14745, K0H61_15175.
(2) alpha-D-Galactose <=> alpha-D-Galactose 1-phosphate. ATP + alpha-D-Galactose <=> ADP + alpha-D-Galactose 1-phosphate (R01092, EC 2.7.1.6). Catalysed by galactokinase: galK (K0H61_15170).
(3) alpha-D-Galactose 1-phosphate + UDP-glucose <=> UDP-alpha-D-galactose + D-Glucose 1-phosphate. Reaction R00955.
(4) UDP-alpha-D-galactose <=> UDP-glucose. UDP-glucose <=> UDP-alpha-D-galactose (R00291, EC 5.1.3.2). Catalysed by UDP-glucose 4-epimerase: galE (K0H61_11700).

[C10-C20 isoprenoid biosynthesis, bacteria (module M00364, partly present)]
(1) Dimethylallyl diphosphate + Isopentenyl diphosphate <=> Geranyl diphosphate. Dimethylallyl diphosphate + Isopentenyl diphosphate <=> Diphosphate + Geranyl diphosphate (R01658, EC 2.5.1.1). Catalysed by farnesyl diphosphate synthase: ispA (K0H61_12180).
(2) Geranyl diphosphate + Isopentenyl diphosphate <=> trans,trans-Farnesyl diphosphate. Geranyl diphosphate + Isopentenyl diphosphate <=> Diphosphate + trans,trans-Farnesyl diphosphate (R02003, EC 2.5.1.10). Catalysed by farnesyl diphosphate synthase: ispA.
(3) trans,trans-Farnesyl diphosphate + Isopentenyl diphosphate <=> Geranylgeranyl diphosphate. Reaction R02061.

[Methionine degradation (module M00035, partly present)]
(1) L-Methionine <=> S-Adenosyl-L-methionine. Orthophosphate + Diphosphate + S-Adenosyl-L-methionine <=> ATP + L-Methionine + H2O (R00177, EC 2.5.1.6). Catalysed by S-adenosylmethionine synthetase: metK (K0H61_14150).
(2) S-Adenosyl-L-methionine <=> S-Adenosyl-L-homocysteine. S-Adenosyl-L-methionine + DNA cytosine <=> S-Adenosyl-L-homocysteine + 5-Methylcytosine in DNA (R04858, EC 2.1.1.37). Catalysed by DNA (cytosine-5)-methyltransferase 1: dcm (K0H61_17535).
(3) S-Adenosyl-L-homocysteine <=> L-Homocysteine. Reaction R00192.
(4) L-Serine + L-Homocysteine <=> L-Cystathionine. Reaction R01290.

[Glycogen degradation, glycogen => glucose-6P (module M00855, partly present)]
(1) Starch <=> D-Glucose 1-phosphate. Starch + Orthophosphate <=> Amylose + D-Glucose 1-phosphate (R02111, EC 2.4.1.1). Catalysed by glycogen phosphorylase: K0H61_12260; 4-alpha-glucanotransferase: malQ (K0H61_12275).
(2) D-Glucose 1-phosphate <=> D-Glucose 6-phosphate (R08639, EC 5.4.2.2). Catalysed by phosphoglucomutase: pgm (K0H61_08750).

[Guanine ribonucleotide degradation, GMP => Urate (module M00959, partly present)]
(1) GMP <=> Guanosine. GMP + H2O <=> Guanosine + Orthophosphate (R01227, EC 3.1.3.5, 3.1.3.-). Catalysed by 5'-nucleotidase: K0H61_10775; 5'/3'-nucleotidase: surE; GMP/IMP 5'-nucleotidase: yrfG.
(2) Guanosine <=> Guanine. Guanosine + Orthophosphate <=> Guanine + alpha-D-Ribose 1-phosphate (R02147, EC 2.4.2.1). Catalysed by purine-nucleoside phosphorylase: deoD; purine-nucleoside/S-methyl-5'-thioadenosine phosphorylase / adenosine deaminase: pgeF; purine/pyrimidine-nucleoside phosphorylase: K0H61_01040.
(3) Guanine <=> Xanthine. Reaction R01676.
(4) Xanthine <=> Urate. Reaction R02103 or R02107.

[GDP-DDmanHep biosynthesis, sedoheptulose-7P => GDP-DDmanHep (module M01028, partly present)]
(1) Sedoheptulose 7-phosphate <=> D-glycero-alpha-D-manno-Heptose 7-phosphate (R09769, EC 5.3.1.28). Catalysed by D-sedoheptulose 7-phosphate isomerase: K0H61_16260.
(2) D-glycero-alpha-D-manno-Heptose 7-phosphate <=> D-glycero-alpha-D-manno-Heptose 1,7-bisphosphate. Reaction R09770.
(3) D-glycero-alpha-D-manno-Heptose 1,7-bisphosphate <=> D-glycero-alpha-D-manno-Heptose 1-phosphate. D-glycero-alpha-D-manno-Heptose 1,7-bisphosphate + H2O <=> D-glycero-alpha-D-manno-Heptose 1-phosphate + Orthophosphate (R09771, EC 3.1.3.83). Catalysed by D-glycero-D-manno-heptose 1,7-bisphosphate phosphatase: gmhB.
(4) D-glycero-alpha-D-manno-Heptose 1-phosphate <=> GDP-D-glycero-alpha-D-manno-heptose. Reaction R09772.

[GDP-Man biosynthesis, Man => GDP-Man (module M01015, partly present)]
(1) D-Mannose <=> D-Mannose 6-phosphate. Reaction R01326.
(2) D-Mannose 6-phosphate <=> D-Mannose 1-phosphate (R01818, EC 5.4.2.8). Catalysed by phosphomannomutase: K0H61_05840, K0H61_11420.
(3) D-Mannose 1-phosphate <=> GDP-mannose. GTP + D-Mannose 1-phosphate <=> Diphosphate + GDP-mannose (R00885, EC 2.7.7.13). Catalysed by mannose-1-phosphate guanylyltransferase: K0H61_05835.

[Further reactions]
- Acetyl-CoA <=> Malonyl-CoA. ATP + Acetyl-CoA + HCO3- <=> ADP + Orthophosphate + Malonyl-CoA (R00742, EC 6.4.1.2). Catalysed by acetyl-CoA carboxylase biotin carboxyl carrier protein: K0H61_01905.
- 3-Hydroxypropionyl-CoA <=> Propenoyl-CoA. 3-Hydroxypropionyl-CoA <=> Propenoyl-CoA + H2O (R03045, EC 4.2.1.17). Catalysed by 3-hydroxyacyl-CoA dehydrogenase / enoyl-CoA hydratase / 3-hydroxybutyryl-CoA epimerase: fadJ; 3-hydroxyacyl-CoA dehydrogenase / enoyl-CoA hydratase / 3-hydroxybutyryl-CoA epimerase / enoyl-CoA isomerase: fadB.
- (S)-Methylmalonyl-CoA <=> (R)-Methylmalonyl-CoA. (R)-Methylmalonyl-CoA <=> (S)-Methylmalonyl-CoA (R02765, EC 5.1.99.1). Catalysed by methylmalonyl-CoA/ethylmalonyl-CoA epimerase: K0H61_17415.
- Malonyl-CoA + Acyl-carrier protein <=> Malonyl-[acyl-carrier protein]. Malonyl-CoA + Acyl-carrier protein <=> CoA + Malonyl-[acyl-carrier protein] (R01626, EC 2.3.1.39). Catalysed by [acyl-carrier-protein] S-malonyltransferase: fabD (K0H61_10835).
- 3-Oxo-OPC8-CoA <=> OPC6-CoA. OPC6-CoA + Acetyl-CoA <=> CoA + 3-Oxo-OPC8-CoA (R07891, EC 2.3.1.16). Catalysed by acetyl-CoA acyltransferase: fadA, fadI.
- 3-Oxo-OPC6-CoA <=> OPC4-CoA. OPC4-CoA + Acetyl-CoA <=> CoA + 3-Oxo-OPC6-CoA (R07895, EC 2.3.1.16). Catalysed by acetyl-CoA acyltransferase: fadA, fadI.
- 3-Oxo-OPC4-CoA <=> (+)-7-Isojasmonic acid CoA. (+)-7-Isojasmonic acid CoA + Acetyl-CoA <=> CoA + 3-Oxo-OPC4-CoA (R07899, EC 2.3.1.16). Catalysed by acetyl-CoA acyltransferase: fadA, fadI.
- (2S)-Ethylmalonyl-CoA <=> (2R)-Ethylmalonyl-CoA (R09979, EC 5.1.99.1). Catalysed by methylmalonyl-CoA/ethylmalonyl-CoA epimerase: K0H61_17415.
- 2-Oxoglutarate <=> L-Glutamate. L-Glutamate + NADP+ + H2O <=> 2-Oxoglutarate + Ammonia + NADPH + H+ (R00248, EC 1.4.1.13). Catalysed by glutamate synthase (NADPH) large chain: gltB (K0H61_12845).
- D-Erythrose 4-phosphate + Glycerone phosphate <=> Sedoheptulose 1,7-bisphosphate. Sedoheptulose 1,7-bisphosphate <=> Glycerone phosphate + D-Erythrose 4-phosphate (R01829, EC 4.1.2.13). Catalysed by fructose-bisphosphate aldolase, class II: fba.
- 5'-Methylthioadenosine <=> S-Methyl-5-thio-D-ribose 1-phosphate. 5'-Methylthioadenosine + Orthophosphate <=> Adenine + S-Methyl-5-thio-D-ribose 1-phosphate (R01402, EC 2.4.2.28). Catalysed by purine-nucleoside/S-methyl-5'-thioadenosine phosphorylase / adenosine deaminase: pgeF.
- 2,3-Diketo-5-methylthiopentyl-1-phosphate <=> 1,2-Dihydroxy-5-(methylthio)pent-1-en-3-one. 2,3-Diketo-5-methylthiopentyl-1-phosphate + H2O <=> 1,2-Dihydroxy-5-(methylthio)pent-1-en-3-one + Orthophosphate (R07395, EC 3.1.3.77). Catalysed by enolase-phosphatase E1: mtnC (K0H61_00340).
- 4-Methylthio-2-oxobutanoic acid <=> L-Methionine. 4-Methylthio-2-oxobutanoic acid + L-Glutamate <=> L-Methionine + 2-Oxoglutarate (R07396, EC 2.6.1.57). Catalysed by aromatic-amino-acid transaminase: K0H61_08820.
- Uroporphyrinogen III <=> Precorrin 2. 2 S-Adenosyl-L-methionine + Uroporphyrinogen III <=> 2 S-Adenosyl-L-homocysteine + Precorrin 2 (R03194, EC 2.1.1.107). Catalysed by uroporphyrin-III C-methyltransferase: cobA (K0H61_03635), cobA (K0H61_16910).
- Phosphoenolpyruvate <=> Pyruvate. ATP + Pyruvate <=> ADP + Phosphoenolpyruvate (R00200, EC 2.7.1.40). Catalysed by pyruvate kinase: pyk (K0H61_08645).
- 5-Aminopentanoate <=> 5-Oxopentanoate. 5-Aminopentanoate + 2-Oxoglutarate <=> 5-Oxopentanoate + L-Glutamate (R02274, EC 2.6.1.48). Catalysed by 4-aminobutyrate aminotransferase / (S)-3-amino-2-methylpropionate transaminase / 5-aminovalerate transaminase: gabT.
- 5-Oxopentanoate <=> Glutarate. 5-Oxopentanoate + NAD+ + H2O <=> Glutarate + NADH + H+ (R02401, EC 1.2.1.20). Catalysed by succinate-semialdehyde dehydrogenase / glutarate-semialdehyde dehydrogenase: gabD.
- Uridine <=> alpha-D-Ribose 1-phosphate. Uridine + Orthophosphate <=> Uracil + alpha-D-Ribose 1-phosphate (R01876, EC 2.4.2.2, 2.4.2.3). Catalysed by uridine phosphorylase: udp (K0H61_15560); purine/pyrimidine-nucleoside phosphorylase: K0H61_01040.
- Adenylyl-[sulfur-carrier protein] <=> Thiocarboxy-[sulfur-carrier protein]. [Enzyme]-S-sulfanylcysteine + Adenylyl-[sulfur-carrier protein] + Reduced acceptor <=> AMP + Thiocarboxy-[sulfur-carrier protein] + [Enzyme]-cysteine + Acceptor (R07461, EC 2.8.1.4). Catalysed by tRNA uracil 4-sulfurtransferase: thiI (K0H61_12160).
- Thiamin monophosphate <=> Thiamin diphosphate. ATP + Thiamin monophosphate <=> ADP + Thiamin diphosphate (R00617, EC 2.7.4.16). Catalysed by thiamine-monophosphate kinase: thiL (K0H61_04640).
- 5-Carboxy-2-pentenoyl-CoA <=> (3S)-3-Hydroxyadipyl-CoA. 5-Carboxy-2-pentenoyl-CoA + H2O <=> (3S)-3-Hydroxyadipyl-CoA (R06942, EC 4.2.1.17). Catalysed by 3-hydroxyacyl-CoA dehydrogenase / enoyl-CoA hydratase / 3-hydroxybutyryl-CoA epimerase: fadJ; 3-hydroxyacyl-CoA dehydrogenase / enoyl-CoA hydratase / 3-hydroxybutyryl-CoA epimerase / enoyl-CoA isomerase: fadB.
- (3S)-3-Hydroxyadipyl-CoA <=> 3-Oxoadipyl-CoA. (3S)-3-Hydroxyadipyl-CoA + NAD+ <=> 3-Oxoadipyl-CoA + NADH + H+ (R06941, EC 1.1.1.35). Catalysed by 3-hydroxyacyl-CoA dehydrogenase / enoyl-CoA hydratase / 3-hydroxybutyryl-CoA epimerase: fadJ; 3-hydroxyacyl-CoA dehydrogenase / enoyl-CoA hydratase / 3-hydroxybutyryl-CoA epimerase / enoyl-CoA isomerase: fadB.
- 3-Oxoadipyl-CoA <=> Succinyl-CoA. Succinyl-CoA + Acetyl-CoA <=> CoA + 3-Oxoadipyl-CoA (R00829, EC 2.3.1.16). Catalysed by acetyl-CoA acyltransferase: fadA, fadI.
- Coproporphyrin III <=> Fe-coproporphyrin III. Fe-coproporphyrin III + 2 H+ <=> Coproporphyrin III + Fe2+ (R11329, EC 4.99.1.9). Catalysed by protoporphyrin/coproporphyrin ferrochelatase: hemH.
- 3-Hydroxy-L-kynurenine <=> 3-Hydroxyanthranilate. 3-Hydroxy-L-kynurenine + H2O <=> 3-Hydroxyanthranilate + L-Alanine (R02668, EC 3.7.1.3). Catalysed by kynureninase: K0H61_01155.
- Oxaloacetate <=> L-Aspartate. L-Aspartate + 2-Oxoglutarate <=> Oxaloacetate + L-Glutamate (R00355, EC 2.6.1.1). Catalysed by aspartate aminotransferase: K0H61_09170.
- Anthraniloyl-CoA <=> 2-Methylquinolin-4-ol. Anthraniloyl-CoA + 2 Malonyl-CoA <=> 2-Methylquinolin-4-ol + 3 CO2 + 3 CoA (R12049, EC 2.3.1.-). Catalysed by acyl carrier protein: acpP (K0H61_10825).
- Indoleglycerol phosphate <=> Indole. Indoleglycerol phosphate <=> Indole + D-Glyceraldehyde 3-phosphate (R02340, EC 4.2.1.20). Catalysed by tryptophan synthase alpha chain: trpA; tryptophan synthase beta chain: trpB.
- 3-Methyl-2-oxobutanoic acid <=> 2-Dehydropantoate. 5,10-Methylenetetrahydrofolate + 3-Methyl-2-oxobutanoic acid + H2O <=> Tetrahydrofolate + 2-Dehydropantoate (R01226, EC 2.1.2.11). Catalysed by 3-methyl-2-oxobutanoate hydroxymethyltransferase: panB (K0H61_14395).
- Acetate <=> Acetyl-CoA. ATP + Acetate + CoA <=> AMP + Diphosphate + Acetyl-CoA (R00235, EC 6.2.1.1). Catalysed by acetyl-CoA synthetase: acs (K0H61_10645).
- 5,10-Methylenetetrahydrofolate <=> 5-Methyltetrahydrofolate. 5-Methyltetrahydrofolate + NAD+ <=> 5,10-Methylenetetrahydrofolate + NADH + H+ (R07168, EC 1.5.1.54). Catalysed by methylenetetrahydrofolate reductase (NADH): metF (K0H61_15275).
- Thiamin monophosphate <=> Thiamine. Thiamin monophosphate + H2O <=> Thiamine + Orthophosphate (R02135, EC 3.1.3.1, 3.1.3.100). Catalysed by alkaline phosphatase: K0H61_14515, K0H61_14995, K0H61_15000; ribosome biogenesis GTPase / thiamine phosphate phosphatase: rsgA (K0H61_02230).
- L-Histidine <=> Urocanate. L-Histidine <=> Urocanate + Ammonia (R01168, EC 4.3.1.3). Catalysed by histidine ammonia-lyase: hutH (K0H61_00375).
- 4-Imidazolone-5-propanoate <=> N-Formimino-L-glutamate. 4-Imidazolone-5-propanoate + H2O <=> N-Formimino-L-glutamate (R02288, EC 3.5.2.7). Catalysed by imidazolonepropionase: hutI (K0H61_00360).
- Maleic acid <=> Fumarate (R01087, EC 5.2.1.1). Catalysed by maleate isomerase: K0H61_17470.
- Starch <=> Maltodextrin. Starch + n H2O <=> (n+1) Maltodextrin (R11261, EC 3.2.1.68). Catalysed by isoamylase: glgX (K0H61_12265).
- L-Threonine <=> 2-Oxobutanoate. L-Threonine <=> 2-Oxobutanoate + Ammonia (R00996, EC 4.3.1.19). Catalysed by threonine dehydratase: ilvA (K0H61_01305).
- (Gal)1 (GlcNAc)2 (S)1 <=> (Gal)1 (GlcNAc)1 (S)1. G13074 + H2O <=> G01391 + N-Acetyl-D-glucosamine (R07809, EC 3.2.1.52). Catalysed by hexosaminidase: K0H61_13170.
- (Gal)1 (GlcNAc)2 (S)2 <=> (Gal)1 (GlcNAc)1 (S)1. G13073 + H2O <=> G01391 + N-Acetyl-D-glucosamine 6-sulfate (R07810, EC 3.2.1.52). Catalysed by hexosaminidase: K0H61_13170.
- S-Ribosyl-L-homocysteine <=> L-Homocysteine. S-Ribosyl-L-homocysteine <=> (S)-4,5-Dihydroxypentane-2,3-dione + L-Homocysteine (R01291, EC 4.4.1.21). Catalysed by S-ribosylhomocysteine lyase: luxS (K0H61_03895).
- (2R)-3-Sulfolactate <=> 3-Sulfopyruvate. (2R)-3-Sulfolactate + NAD+ <=> 3-Sulfopyruvate + NADH + H+ (R07136, EC 1.1.1.37). Catalysed by malate dehydrogenase: mdh.
- L-Aspartate <=> beta-Alanine. L-Aspartate <=> beta-Alanine + CO2 (R00489, EC 4.1.1.11). Catalysed by aspartate 1-decarboxylase: panP (K0H61_11415).
- (R)-Pantoate + beta-Alanine <=> Pantothenate. ATP + (R)-Pantoate + beta-Alanine <=> AMP + Diphosphate + Pantothenate (R02473, EC 6.3.2.1). Catalysed by pantoate--beta-alanine ligase: panC (K0H61_14400).
- 3-Oxopropanoate <=> Acetyl-CoA. 3-Oxopropanoate + CoA + NAD+ <=> Acetyl-CoA + CO2 + NADH + H+ (R00705, EC 1.2.1.18, 1.2.1.27). Catalysed by malonate-semialdehyde dehydrogenase (acetylating) / methylmalonate-semialdehyde dehydrogenase: K0H61_11635, K0H61_13130.
- 3-Oxopropanoate <=> Acetyl-CoA. 3-Oxopropanoate + CoA + NADP+ <=> Acetyl-CoA + CO2 + NADPH + H+ (R00706, EC 1.2.1.18). Catalysed by malonate-semialdehyde dehydrogenase (acetylating) / methylmalonate-semialdehyde dehydrogenase: K0H61_11635, K0H61_13130.
- O-Phospho-L-homoserine <=> L-Threonine. O-Phospho-L-homoserine + H2O <=> L-Threonine + Orthophosphate (R01466, EC 4.2.3.1). Catalysed by threonine synthase: thrC (K0H61_04860).
- Reduced FMN <=> FMN. Reduced FMN + NAD+ <=> FMN + NADH + H+ (R05705, EC 1.5.1.36, 1.5.1.41). Catalysed by NAD(P)H-flavin reductase: fre (K0H61_01870); 4-hydroxyphenylacetate 3-hydroxylase, reductase component: K0H61_17570.
- L-Ribulose 5-phosphate <=> D-Xylulose 5-phosphate (R05850, EC 5.1.3.4). Catalysed by L-ribulose-5-phosphate 4-epimerase: K0H61_09505.
- Acetoacetate <=> (R)-3-Hydroxybutanoate. (R)-3-Hydroxybutanoate + NAD+ <=> Acetoacetate + NADH + H+ (R01361, EC 1.1.1.30). Catalysed by 3-hydroxybutyrate dehydrogenase: K0H61_14585.
- 1-Dephospho-KDO2-lipid A <=> 1-PEtN-KDO2-lipid A. Phosphatidylethanolamine + 1-Dephospho-KDO2-lipid A <=> Diacylglycerol + 1-PEtN-KDO2-lipid A (R12202, EC 2.7.8.43). Catalysed by lipid A ethanolaminephosphotransferase: K0H61_08370.
- L-Serine <=> Pyruvate. L-Serine <=> Pyruvate + Ammonia (R00220, EC 4.3.1.19). Catalysed by threonine dehydratase: ilvA.
- 8-Amino-7-(carboxyamino)nonanoate <=> Dethiobiotin. 8-Amino-7-(carboxyamino)nonanoate + ATP <=> Dethiobiotin + ADP + Orthophosphate (R12934, EC 6.3.3.3). Catalysed by dethiobiotin synthetase: bioD.
- Decaprenol phosphate + UDP-N-acetyl-D-glucosamine <=> GlcNAc-pyrophosphoryldecaprenol. UDP-N-acetyl-D-glucosamine + Decaprenol phosphate <=> UMP + GlcNAc-pyrophosphoryldecaprenol (R12075, EC 2.7.8.35). Catalysed by UDP-GlcNAc:undecaprenyl-phosphate/decaprenyl-phosphate GlcNAc-1-phosphate transferase: wecA (K0H61_05870), wecA (K0H61_05875).
- 1D-myo-Inositol 3-phosphate <=> myo-Inositol. 1D-myo-Inositol 3-phosphate + H2O <=> myo-Inositol + Orthophosphate (R01187, EC 3.1.3.25). Catalysed by myo-inositol-1(or 4)-monophosphatase: suhB (K0H61_08095).
- L-Arginine <=> Agmatine. L-Arginine <=> Agmatine + CO2 (R00566, EC 4.1.1.19). Catalysed by arginine decarboxylase: speA (K0H61_06985).
- gamma-L-Glutamylputrescine <=> gamma-Glutamyl-gamma-aminobutyraldehyde. gamma-L-Glutamylputrescine + H2O + Oxygen <=> gamma-Glutamyl-gamma-aminobutyraldehyde + Ammonia + Hydrogen peroxide (R07415, EC 1.4.3.-). Catalysed by gamma-glutamylputrescine oxidase: K0H61_08025, K0H61_13065.
- (S)-Malate <=> Pyruvate + CO2. (S)-Malate + NADP+ <=> Pyruvate + CO2 + NADPH + H+ (R00216, EC 1.1.1.40). Catalysed by malate dehydrogenase (oxaloacetate-decarboxylating)(NADP+): K0H61_15505.
- (R)-2-Methylmalate <=> 2-Methylmaleate. (R)-2-Methylmalate <=> 2-Methylmaleate + H2O (R03896, EC 4.2.1.35). Catalysed by 3-isopropylmalate/(R)-2-methylmalate dehydratase small subunit: leuD.
- 2-Methylmaleate <=> D-erythro-3-Methylmalate. 2-Methylmaleate + H2O <=> D-erythro-3-Methylmalate (R03898, EC 4.2.1.35). Catalysed by 3-isopropylmalate/(R)-2-methylmalate dehydratase small subunit: leuD.
- D-erythro-3-Methylmalate <=> 2-Oxobutanoate. 2-Oxobutanoate + CO2 + NADH + H+ <=> D-erythro-3-Methylmalate + NAD+ (R00994, EC 1.1.1.85). Catalysed by 3-isopropylmalate dehydrogenase: leuB.
- sn-Glycerol 3-phosphate <=> 1-Acyl-sn-glycerol 3-phosphate. sn-Glycerol 3-phosphate + Acyl-CoA <=> 1-Acyl-sn-glycerol 3-phosphate + CoA (R00851, EC 2.3.1.15). Catalysed by glycerol-3-phosphate O-acyltransferase: plsB (K0H61_16705).
- (S)-1-Pyrroline-5-carboxylate <=> L-Proline. L-Proline + NAD+ <=> (S)-1-Pyrroline-5-carboxylate + NADH + H+ (R01248, EC 1.5.1.2). Catalysed by pyrroline-5-carboxylate reductase: proC.
- 3-(Methylthio)propanoyl-CoA <=> 3-(Methylthio)acryloyl-CoA. 3-(Methylthio)propanoyl-CoA + Acceptor <=> 3-(Methylthio)acryloyl-CoA + Reduced acceptor (R11130, EC 1.3.99.41). Catalysed by 3-(methylsulfanyl)propanoyl-CoA dehydrogenase: K0H61_09120.
- Phenylpyruvate <=> L-Phenylalanine. L-Phenylalanine + 2-Oxoglutarate <=> Phenylpyruvate + L-Glutamate (R00694, EC 2.6.1.1, 2.6.1.57, 2.6.1.9). Catalysed by aspartate aminotransferase: K0H61_09170; histidinol-phosphate aminotransferase: hisC; aromatic-amino-acid transaminase: K0H61_08820.
- Prephenate <=> L-Arogenate. Oxaloacetate + L-Arogenate <=> L-Aspartate + Prephenate (R01731, EC 2.6.1.57). Catalysed by aromatic-amino-acid transaminase: K0H61_08820.
- alpha-D-Glucose 6-phosphate <=> D-Glucose 1-phosphate. D-Glucose 1-phosphate <=> alpha-D-Glucose 6-phosphate (R00959, EC 5.4.2.2). Catalysed by phosphoglucomutase: pgm.
- Hexadecanoic acid <=> Palmitoyl-CoA. ATP + Hexadecanoic acid + CoA <=> AMP + Palmitoyl-CoA + Diphosphate (R01280, EC 6.2.1.3). Catalysed by long-chain-fatty-acid---CoA ligase: K0H61_00320, fadD (K0H61_10010), K0H61_13690, K0H61_16070.
- 2-Oxoadipate <=> Glutaryl-CoA. 2-Oxoadipate + CoA + NAD+ <=> Glutaryl-CoA + CO2 + NADH + H+ (R01933, EC 1.2.1.-). Catalysed by dihydrolipoyl dehydrogenase: lpdA; 2-oxoglutarate dehydrogenase E2 component (dihydrolipoamide succinyltransferase): odhB.
- Malonyl-[acyl-carrier protein] + Hexadecanoyl-[acp] <=> 3-Oxostearoyl-[acp]. Hexadecanoyl-[acp] + Malonyl-[acyl-carrier protein] <=> 3-Oxostearoyl-[acp] + Acyl-carrier protein + CO2 (R07762, EC 2.3.1.179, 2.3.1.41). Catalysed by 3-oxoacyl-[acyl-carrier-protein] synthase I: fabB; 3-oxoacyl-[acyl-carrier-protein] synthase II: fabF.
- (3R)-3-Hydroxyoctadecanoyl-[acyl-carrier protein] <=> (2E)-Octadecenoyl-[acp]. (3R)-3-Hydroxyoctadecanoyl-[acyl-carrier protein] <=> (2E)-Octadecenoyl-[acp] + H2O (R07764, EC 2.3.1.-, 4.2.1.-). Catalysed by 3-hydroxyacyl-[acyl-carrier-protein] dehydratase: fabZ.
- CoA <=> Acyl-carrier protein. CoA + Apo-[acyl-carrier protein] <=> Adenosine 3',5'-bisphosphate + Acyl-carrier protein (R01625, EC 2.7.8.7, 2.7.8.-). Catalysed by holo-[acyl-carrier protein] synthase: acpS (K0H61_12710); 4'-phosphopantetheinyl transferase: K0H61_11955.
- Pantetheine 4'-phosphate <=> Dephospho-CoA. Dephospho-CoA + H2O <=> Pantetheine 4'-phosphate + AMP (R03036, EC 3.6.1.9). Catalysed by nucleoside triphosphate diphosphatase: mazG (K0H61_04685).
- (S)-3-Hydroxybutanoyl-CoA <=> (R)-3-Hydroxybutanoyl-CoA (R03276, EC 5.1.2.3). Catalysed by 3-hydroxyacyl-CoA dehydrogenase / enoyl-CoA hydratase / 3-hydroxybutyryl-CoA epimerase: fadJ; 3-hydroxyacyl-CoA dehydrogenase / enoyl-CoA hydratase / 3-hydroxybutyryl-CoA epimerase / enoyl-CoA isomerase: fadB.
- 3-Oxopropanoate <=> beta-Alanine. L-Alanine + 3-Oxopropanoate <=> Pyruvate + beta-Alanine (R00907, EC 2.6.1.18). Catalysed by beta-alanine--pyruvate transaminase: K0H61_13125.
- 3-Oxopropanoate <=> beta-Alanine. beta-Alanine + 2-Oxoglutarate <=> 3-Oxopropanoate + L-Glutamate (R00908, EC 2.6.1.19). Catalysed by 4-aminobutyrate aminotransferase / (S)-3-amino-2-methylpropionate transaminase / 5-aminovalerate transaminase: gabT.
- Propanoyl-CoA <=> Propanoyl phosphate. Propanoyl-CoA + Orthophosphate <=> Propanoyl phosphate + CoA (R00921, EC 2.3.1.8). Catalysed by phosphate acetyltransferase: pta.
- Propanoyl-CoA <=> 2-Methylacetoacetyl-CoA. Propanoyl-CoA + Acetyl-CoA <=> CoA + 2-Methylacetoacetyl-CoA (R00927, EC 2.3.1.16). Catalysed by acetyl-CoA acyltransferase: fadA, fadI.
- Propanoyl-CoA <=> Enzyme N6-(S-propyldihydrolipoyl)lysine. Propanoyl-CoA + Enzyme N6-(dihydrolipoyl)lysine <=> CoA + Enzyme N6-(S-propyldihydrolipoyl)lysine (R10998, EC 2.3.1.168). Catalysed by 2-oxoisovalerate dehydrogenase E2 component (dihydrolipoyl transacylase): K0H61_08775.
- Succinate <=> Fumarate. Succinate + 2 Ferricytochrome c <=> Fumarate + 2 Ferrocytochrome c (R13137, EC 1.3.2.4). Catalysed by fumarate reductase (cytochrome): fccA (K0H61_13985).
- L-Glutamate <=> L-Glutamine. L-Glutamine + H2O <=> L-Glutamate + Ammonia (R00256, EC 6.3.5.5). Catalysed by carbamoyl-phosphate synthase large subunit: carB; carbamoyl-phosphate synthase small subunit: carA.
- L-Glutamate <=> D-Glutamate (R00260, EC 5.1.1.3). Catalysed by glutamate racemase: murI (K0H61_00625).
- 2-Oxoglutarate <=> L-Glutamate. 2 L-Glutamate + NADP+ <=> L-Glutamine + 2-Oxoglutarate + NADPH + H+ (R00114, EC 1.4.1.13). Catalysed by glutamate synthase (NADPH) large chain: gltB.
- L-Glutamate <=> (S)-1-Pyrroline-5-carboxylate. (S)-1-Pyrroline-5-carboxylate + NAD+ + 2 H2O <=> L-Glutamate + NADH + H+ (R00707, EC 1.2.1.88). Catalysed by RHH-type transcriptional regulator, proline utilization regulon repressor / proline dehydrogenase / delta 1-pyrroline-5-carboxylate dehydrogenase: putA.
